One subsystem of iAF1260 (opencobra/m_model_collection), a genome-scale metabolic model of Escherichia coli str. K-12 substr. MG1655: 248 reactions and 7 genes (part 1 of 2).
The model file names no subsystems; reactions are grouped by the subsystem or pathway that their identifiers have in BiGG, VMH, KEGG or MetaCyc, so a group may be only a fragment of its pathway.

1. (R)-Propane-1,2-diol transport via diffusion (extracellular to periplasm)
   (R)-Propane-1,2-diol [extraorganism] ⇌ (R)-Propane-1,2-diol [periplasm]
   Genes: ompC [b2215] or phoE [b0241] or ompN [b1377] or ompF [b0929]

2. (S)-Propane-1,2-diol transport via diffusion (extracellular to periplasm)
   (S)-Propane-1,2-diol [extraorganism] ⇌ (S)-Propane-1,2-diol [periplasm]
   Genes: ompC [b2215] or phoE [b0241] or ompN [b1377] or ompF [b0929]

3. 23cAMP transport via diffusion (extracellular to periplasm)
   2',3'-Cyclic AMP [extraorganism] ⇌ 2',3'-Cyclic AMP [periplasm]
   Genes: ompC [b2215] or phoE [b0241] or ompN [b1377] or ompF [b0929]

4. 23cCMP transport via diffusion (extracellular to periplasm)
   2',3'-Cyclic CMP [extraorganism] ⇌ 2',3'-Cyclic CMP [periplasm]
   Genes: ompC [b2215] or phoE [b0241] or ompN [b1377] or ompF [b0929]

5. 23cGMP transport via diffusion (extracellular to periplasm)
   2',3'-Cyclic GMP [extraorganism] ⇌ 2',3'-Cyclic GMP [periplasm]
   Genes: ompC [b2215] or phoE [b0241] or ompN [b1377] or ompF [b0929]

6. 23cUMP transport via diffusion (extracellular to periplasm)
   2',3'-Cyclic UMP [extraorganism] ⇌ 2',3'-Cyclic UMP [periplasm]
   Genes: ompC [b2215] or phoE [b0241] or ompN [b1377] or ompF [b0929]

7. 2,3-diaminopropionate transport via diffusion
   2,3-diaminopropionate [extraorganism] ⇌ 2,3-diaminopropionate [periplasm]
   Genes: ompC [b2215] or phoE [b0241] or ompN [b1377] or ompF [b0929]

8. meso-2,6-Diaminoheptanedioate transport via diffusion (extracellular to periplasm)
   meso-2,6-Diaminoheptanedioate [extraorganism] ⇌ meso-2,6-Diaminoheptanedioate [periplasm]
   Genes: ompN [b1377] or ompC [b2215] or ompF [b0929] or phoE [b0241]

9. dihydroxyphenylacetaldehyde transport via diffusion (extracellular to periplasm)
   3,4-Dihydroxyphenylacetaldehyde [extraorganism] ⇌ 3,4-Dihydroxyphenylacetaldehyde [periplasm]
   Genes: ompC [b2215] or phoE [b0241] or ompN [b1377] or ompF [b0929]

10. 3AMP transport via diffusion (extracellular to periplasm)
   3'-AMP [extraorganism] ⇌ 3'-AMP [periplasm]
   Genes: ompC [b2215] or phoE [b0241] or ompN [b1377] or ompF [b0929]

11. 3CMP transport via diffusion (extracellular to periplasm)
   3'-cmp [extraorganism] ⇌ 3'-cmp [periplasm]
   Genes: ompC [b2215] or phoE [b0241] or ompN [b1377] or ompF [b0929]

12. 3GMP transport via diffusion (extracellular to periplasm)
   3'-GMP [extraorganism] ⇌ 3'-GMP [periplasm]
   Genes: phoE [b0241] or ompN [b1377] or ompF [b0929] or ompC [b2215]

13. LalaDgluMdap (tripeptide) transport via diffusion (extracellular to periplasm)
   L-alanine-D-glutamate-meso-2,6-diaminoheptanedioate [extraorganism] ⇌ L-alanine-D-glutamate-meso-2,6-diaminoheptanedioate [periplasm]
   Genes: ompC [b2215] or phoE [b0241] or ompN [b1377] or ompF [b0929]

14. 3UMP transport via diffusion (extracellular to periplasm)
   3'-UMP [extraorganism] ⇌ 3'-UMP [periplasm]
   Genes: ompC [b2215] or phoE [b0241] or ompN [b1377] or ompF [b0929]

15. 4-hydroxyphenylacetaldehyde transport via diffusion (extracellular to periplasm)
   4-Hydroxyphenylacetaldehyde [extraorganism] ⇌ 4-Hydroxyphenylacetaldehyde [periplasm]
   Genes: ompC [b2215] or phoE [b0241] or ompN [b1377] or ompF [b0929]

16. LalaDgluMdapDala (pentapeptide) transport via diffusion (extracellular to periplasm)
   L-alanine-D-glutamate-meso-2,6-diaminoheptanedioate-D-alanine [extraorganism] ⇌ L-alanine-D-glutamate-meso-2,6-diaminoheptanedioate-D-alanine [periplasm]
   Genes: ompC [b2215] or phoE [b0241] or ompN [b1377] or ompF [b0929]

17. 5-Dehydro-D-gluconate transport via diffusion (extracellular to periplasm)
   5-Dehydro-D-gluconate [extraorganism] ⇌ 5-Dehydro-D-gluconate [periplasm]
   Genes: phoE [b0241] or ompF [b0929] or ompN [b1377] or ompC [b2215]

18. 4-aminobutyrate transport via diffusion (extracellular to periplasm)
   4-Aminobutanoate [extraorganism] ⇌ 4-Aminobutanoate [periplasm]
   Genes: ompC [b2215] or phoE [b0241] or ompN [b1377] or ompF [b0929]

19. acetoacetate transport via diffusion (extracellular to periplasm)
   Acetoacetate [extraorganism] ⇌ Acetoacetate [periplasm]
   Genes: ompC [b2215] or phoE [b0241] or ompN [b1377] or ompF [b0929]

20. acetaldehyde transport via diffusion (extracellular to periplasm)
   Acetaldehyde [extraorganism] ⇌ Acetaldehyde [periplasm]
   Genes: ompC [b2215] or phoE [b0241] or ompN [b1377] or ompF [b0929]

21. N-acetyl-D-galactosamine 1-phosphate transport via diffusion (extracellular to periplasm)
   N-Acetyl-D-galactosamine 1-phosphate [extraorganism] ⇌ N-Acetyl-D-galactosamine 1-phosphate [periplasm]
   Genes: ompC [b2215] or phoE [b0241] or ompN [b1377] or ompF [b0929]

22. N-acetyl-D-galactosamine transport via diffusion (extracellular to periplasm)
   N-Acetyl-D-galactosamine [extraorganism] ⇌ N-Acetyl-D-galactosamine [periplasm]
   Genes: ompC [b2215] or phoE [b0241] or ompN [b1377] or ompF [b0929]

23. N-acetyl-D-glucosamine 1-phosphate transport via diffusion (extracellular to periplasm)
   N-Acetyl-D-glucosamine 1-phosphate [extraorganism] ⇌ N-Acetyl-D-glucosamine 1-phosphate [periplasm]
   Genes: ompC [b2215] or phoE [b0241] or ompN [b1377] or ompF [b0929]

24. N-Acetyl-D-glucosamine transport via diffusion (extracellular to periplasm)
   N-Acetyl-D-glucosamine [extraorganism] ⇌ N-Acetyl-D-glucosamine [periplasm]
   Genes: ompC [b2215] or phoE [b0241] or ompN [b1377] or ompF [b0929]

25. N-acetyl-D-mannosamine transport via diffusion (extracellular to periplasm)
   N-Acetyl-D-mannosamine [extraorganism] ⇌ N-Acetyl-D-mannosamine [periplasm]
   Genes: ompC [b2215] or phoE [b0241] or ompN [b1377] or ompF [b0929]

26. N-acetylmuramate transport via diffusion (extracellular to periplasm)
   N-Acetylmuramate [extraorganism] → N-Acetylmuramate [periplasm]
   Genes: ompC [b2215] or phoE [b0241] or ompN [b1377] or ompF [b0929]

27. O-Acetyl-L-serine transport via diffusion (extracellular to periplasm)
   O-Acetyl-L-serine [extraorganism] ⇌ O-Acetyl-L-serine [periplasm]
   Genes: ompC [b2215] or phoE [b0241] or ompN [b1377] or ompF [b0929]

28. Acetate transport via diffusion (extracellular to periplasm)
   Acetate [extraorganism] ⇌ Acetate [periplasm]
   Genes: ompC [b2215] or phoE [b0241] or ompN [b1377] or ompF [b0929]

29. adenine transport via diffusion (extracellular to periplasm)
   Adenine [extraorganism] ⇌ Adenine [periplasm]
   Genes: ompC [b2215] or phoE [b0241] or ompN [b1377] or ompF [b0929]

30. agmatine transport via diffusion (extracellular to periplasm)
   Agmatine [extraorganism] ⇌ Agmatine [periplasm]
   Genes: ompC [b2215] or phoE [b0241] or ompN [b1377] or ompF [b0929]

31. alpha-ketoglutarate transport via diffusion (extracellular to periplasm)
   2-Oxoglutarate [extraorganism] ⇌ 2-Oxoglutarate [periplasm]
   Genes: ompC [b2215] or phoE [b0241] or ompN [b1377] or ompF [b0929]

32. D-alanyl-D-alanine (DalaDala) transport via diffusion (extracellular to periplasm)
   D-Alanyl-D-alanine [extraorganism] ⇌ D-Alanyl-D-alanine [periplasm]
   Genes: ompC [b2215] or phoE [b0241] or ompN [b1377] or ompF [b0929]

33. L-alanine transport via diffusion (extracellular to periplasm)
   L-Alanine [extraorganism] ⇌ L-Alanine [periplasm]
   Genes: ompC [b2215] or phoE [b0241] or ompN [b1377] or ompF [b0929]

34. allantoin transport via diffusion (extracellular to periplasm)
   Allantoin [extraorganism] ⇌ Allantoin [periplasm]
   Genes: ompC [b2215] or phoE [b0241] or ompN [b1377] or ompF [b0929]

35. Allose transport via diffusion (extracellular to periplasm)
   D-Allose [extraorganism] ⇌ D-Allose [periplasm]
   Genes: ompC [b2215] or phoE [b0241] or ompN [b1377] or ompF [b0929]

36. AMP transport via diffusion (extracellular to periplasm)
   AMP [extraorganism] ⇌ AMP [periplasm]
   Genes: ompC [b2215] or phoE [b0241] or ompN [b1377] or ompF [b0929]

37. GlcNAc-anhMurNAc transport via diffusion (extracellular to periplasm)
   N-Acetyl-D-glucosamine(anhydrous)N-Acetylmuramic acid [extraorganism] ⇌ N-Acetyl-D-glucosamine(anhydrous)N-Acetylmuramic acid [periplasm]
   Genes: ompC [b2215] or phoE [b0241] or ompN [b1377] or ompF [b0929]

38. L-arabinose transport via diffusion (extracellular to periplasm)
   L-Arabinose [extraorganism] ⇌ L-Arabinose [periplasm]
   Genes: ompC [b2215] or phoE [b0241] or ompN [b1377] or ompF [b0929]

39. L-arginine transport via diffusion (extracellular to periplasm)
   L-Arginine [extraorganism] ⇌ L-Arginine [periplasm]
   Genes: ompC [b2215] or phoE [b0241] or ompN [b1377] or ompF [b0929]

40. L-ascorbate transport via diffusion (extracellular to periplasm)
   L-Ascorbate [extraorganism] ⇌ L-Ascorbate [periplasm]
   Genes: ompC [b2215] or phoE [b0241] or ompN [b1377] or ompF [b0929]

41. L-asparagine transport via diffusion (extracellular to periplasm)
   L-Asparagine [extraorganism] ⇌ L-Asparagine [periplasm]
   Genes: ompC [b2215] or phoE [b0241] or ompN [b1377] or ompF [b0929]

42. arsenite transport via diffusion (extracellular to periplasm)
   arsenite [extraorganism] ⇌ arsenite [periplasm]
   Genes: ompC [b2215] or phoE [b0241] or ompN [b1377] or ompF [b0929]

43. L-aspartate transport via diffusion (extracellular to periplasm)
   L-Aspartate [extraorganism] ⇌ L-Aspartate [periplasm]
   Genes: ompC [b2215] or phoE [b0241] or ompN [b1377] or ompF [b0929]

44. beta-alanine transport via diffusion (extracellular to periplasm)
   beta-Alanine [extraorganism] ⇌ beta-Alanine [periplasm]
   Genes: ompC [b2215] or phoE [b0241] or ompN [b1377] or ompF [b0929]

45. butanesulfonate transport via diffusion (extracellular to periplasm)
   butanesulfonate [extraorganism] ⇌ butanesulfonate [periplasm]
   Genes: ompC [b2215] or phoE [b0241] or ompN [b1377] or ompF [b0929]

46. Butyrate transport via diffusion (extracellular to periplasm)
   Butyrate (n-C4:0) [extraorganism] ⇌ Butyrate (n-C4:0) [periplasm]
   Genes: ompC [b2215] or phoE [b0241] or ompN [b1377] or ompF [b0929]

47. calcium (Ca+2) transport via diffusion (extracellular to periplasm), EC 3.6.3.8
   Calcium [extraorganism] ⇌ Calcium [periplasm]
   Genes: ompC [b2215] or phoE [b0241] or ompN [b1377] or ompF [b0929]

48. cadmium (Cd+2) transport via diffusion (extracellular to periplasm)
   Cadmium [extraorganism] ⇌ Cadmium [periplasm]
   Genes: ompC [b2215] or phoE [b0241] or ompN [b1377] or ompF [b0929]

49. L-Cysteinylglycine transport via diffusion (extracellular to periplasm)
   Cys-Gly [extraorganism] ⇌ Cys-Gly [periplasm]
   Genes: ompC [b2215] or phoE [b0241] or ompN [b1377] or ompF [b0929]

50. choline transport via diffusion (extracellular to periplasm)
   Choline [extraorganism] ⇌ Choline [periplasm]
   Genes: ompC [b2215] or phoE [b0241] or ompN [b1377] or ompF [b0929]

51. citrate transport via diffusion (extracellular to periplasm)
   Citrate [extraorganism] ⇌ Citrate [periplasm]
   Genes: ompC [b2215] or phoE [b0241] or ompN [b1377] or ompF [b0929]

52. chloride (Cl-1) transport via diffusion (extracellular to periplasm)
   Chloride [extraorganism] ⇌ Chloride [periplasm]
   Genes: ompC [b2215] or phoE [b0241] or ompN [b1377] or ompF [b0929]

53. CMP transport via diffusion (extracellular to periplasm)
   CMP [extraorganism] ⇌ CMP [periplasm]
   Genes: ompC [b2215] or phoE [b0241] or ompN [b1377] or ompF [b0929]

54. CO2 transport via diffusion (extracellular to periplasm)
   CO2 [extraorganism] ⇌ CO2 [periplasm]
   Genes: ompC [b2215] or phoE [b0241] or ompN [b1377] or ompF [b0929]

55. cobalt (Co+2) transport via diffusion (extracellular to periplasm)
   Co2+ [extraorganism] ⇌ Co2+ [periplasm]
   Genes: ompC [b2215] or phoE [b0241] or ompN [b1377] or ompF [b0929]

56. L-carnitine transport via diffusion (extracellular to periplasm)
   L-Carnitine [extraorganism] ⇌ L-Carnitine [periplasm]
   Genes: ompC [b2215] or phoE [b0241] or ompN [b1377] or ompF [b0929]

57. cytosine transport via diffusion (extracellular to periplasm)
   Cytosine [extraorganism] ⇌ Cytosine [periplasm]
   Genes: phoE [b0241] or ompF [b0929] or ompC [b2215] or ompN [b1377]

58. copper (Cu+2) transport via diffusion (extracellular to periplasm)
   Cu2+ [extraorganism] ⇌ Cu2+ [periplasm]
   Genes: ompN [b1377] or phoE [b0241] or ompC [b2215] or ompF [b0929]

59. copper (Cu+1) transport via diffusion (extracellular to periplasm)
   Cu+ [extraorganism] ⇌ Cu+ [periplasm]
   Genes: ompC [b2215] or phoE [b0241] or ompN [b1377] or ompF [b0929]

60. Cyanide transport via diffusion (extracellular to periplasm)
   Hydrogen cyanide [extraorganism] ⇌ Hydrogen cyanide [periplasm]
   Genes: ompC [b2215] or phoE [b0241] or ompN [b1377] or ompF [b0929]

61. Cyanate transport via diffusion (extracellular to periplasm)
   Cyanate [extraorganism] ⇌ Cyanate [periplasm]
   Genes: ompC [b2215] or phoE [b0241] or ompN [b1377] or ompF [b0929]

62. D-cysteine transport via diffusion (extracellular to periplasm)
   D-Cysteine [extraorganism] ⇌ D-Cysteine [periplasm]
   Genes: ompC [b2215] or phoE [b0241] or ompN [b1377] or ompF [b0929]

63. L-cysteine transport via diffusion (extracellular to periplasm)
   L-Cysteine [extraorganism] ⇌ L-Cysteine [periplasm]
   Genes: ompC [b2215] or phoE [b0241] or ompN [b1377] or ompF [b0929]

64. cytidine transport via diffusion (extracellular to periplasm)
   Cytidine [extraorganism] ⇌ Cytidine [periplasm]
   Genes: ompC [b2215] or phoE [b0241] or ompN [b1377] or ompF [b0929]

65. D-Alanine transport via diffusion (extracellular to periplasm)
   D-Alanine [extraorganism] ⇌ D-Alanine [periplasm]
   Genes: ompC [b2215] or phoE [b0241] or ompN [b1377] or ompF [b0929]

66. dAMP transport via diffusion (extracellular to periplasm)
   dAMP [extraorganism] ⇌ dAMP [periplasm]
   Genes: ompC [b2215] or phoE [b0241] or ompN [b1377] or ompF [b0929]

67. 1,5-Diaminopentane transport via diffusion (extracellular to periplasm)
   1,5-Diaminopentane [extraorganism] ⇌ 1,5-Diaminopentane [periplasm]
   Genes: ompC [b2215] or phoE [b0241] or ompN [b1377] or ompF [b0929]

68. Decanoate transport via diffusion (extracellular to periplasm)
   Decanoate (n-C10:0) [extraorganism] ⇌ Decanoate (n-C10:0) [periplasm]
   Genes: ompC [b2215] or phoE [b0241] or ompN [b1377] or ompF [b0929]

69. dCMP transport via diffusion (extracellular to periplasm)
   dCMP [extraorganism] ⇌ dCMP [periplasm]
   Genes: ompC [b2215] or phoE [b0241] or ompN [b1377] or ompF [b0929]

70. 2-dehydro-3-deoxy-D-gluconate transport via diffusion (extracellular to periplasm)
   2-Dehydro-3-deoxy-D-gluconate [extraorganism] ⇌ 2-Dehydro-3-deoxy-D-gluconate [periplasm]
   Genes: ompC [b2215] or phoE [b0241] or ompN [b1377] or ompF [b0929]

71. dGMP transport via diffusion (extracellular to periplasm)
   dGMP [extraorganism] ⇌ dGMP [periplasm]
   Genes: ompC [b2215] or phoE [b0241] or ompN [b1377] or ompF [b0929]

72. deoxyguanosine transport via diffusion (extracellular to periplasm)
   Deoxyguanosine [extraorganism] ⇌ Deoxyguanosine [periplasm]
   Genes: ompC [b2215] or phoE [b0241] or ompN [b1377] or ompF [b0929]

73. Dihydroxyacetone transport via diffusion (extracellular to periplasm)
   Dihydroxyacetone [extraorganism] ⇌ Dihydroxyacetone [periplasm]
   Genes: ompC [b2215] or phoE [b0241] or ompN [b1377] or ompF [b0929]

74. dIMP transport via diffusion (extracellular to periplasm)
   dIMP [extraorganism] ⇌ dIMP [periplasm]
   Genes: phoE [b0241] or ompF [b0929] or ompC [b2215] or ompN [b1377]

75. deoxyinosine transport via diffusion (extracellular to periplasm)
   Deoxyinosine [extraorganism] ⇌ Deoxyinosine [periplasm]
   Genes: ompC [b2215] or phoE [b0241] or ompN [b1377] or ompF [b0929]

76. Dimethyl sulfoxide transport via diffusion (extracellular to periplasm)
   Dimethyl sulfoxide [extraorganism] ⇌ Dimethyl sulfoxide [periplasm]
   Genes: ompN [b1377] or ompC [b2215] or ompF [b0929] or phoE [b0241]

77. Dimethyl sulfide transport via diffusion (extracellular to periplasm)
   Dimethyl sulfide [extraorganism] ⇌ Dimethyl sulfide [periplasm]
   Genes: ompC [b2215] or phoE [b0241] or ompN [b1377] or ompF [b0929]

78. dopamine transport via diffusion (extracellular to periplasm)
   Dopamine [extraorganism] ⇌ Dopamine [periplasm]
   Genes: ompC [b2215] or phoE [b0241] or ompN [b1377] or ompF [b0929]

79. D-serine transport via diffusion (extracellular to periplasm)
   D-Serine [extraorganism] ⇌ D-Serine [periplasm]
   Genes: ompC [b2215] or phoE [b0241] or ompN [b1377] or ompF [b0929]

80. dTMP transport via diffusion (extracellular to periplasm)
   dTMP [extraorganism] ⇌ dTMP [periplasm]
   Genes: ompC [b2215] or phoE [b0241] or ompN [b1377] or ompF [b0929]

81. dUMP transport via diffusion (extracellular to periplasm)
   dUMP [extraorganism] ⇌ dUMP [periplasm]
   Genes: ompC [b2215] or phoE [b0241] or ompN [b1377] or ompF [b0929]

82. D-lactate transport via diffusion (extracellular to periplasm)
   D-Lactate [extraorganism] ⇌ D-Lactate [periplasm]
   Genes: ompC [b2215] or phoE [b0241] or ompN [b1377] or ompF [b0929]

83. ethanolamine transport via diffusion (extracellular)
   Ethanolamine [extraorganism] ⇌ Ethanolamine [periplasm]
   Genes: ompC [b2215] or phoE [b0241] or ompN [b1377] or ompF [b0929]

84. ethanesulfonate transport via diffusion (extracellular to periplasm)
   ethanesulfonate [extraorganism] ⇌ ethanesulfonate [periplasm]
   Genes: ompC [b2215] or phoE [b0241] or ompN [b1377] or ompF [b0929]

85. ethanol transport via diffusion (extracellular to periplasm)
   Ethanol [extraorganism] ⇌ Ethanol [periplasm]
   Genes: ompC [b2215] or phoE [b0241] or ompN [b1377] or ompF [b0929]

86. fructose 6-phosphate transport via diffusion (extracellular to periplasm)
   D-Fructose 6-phosphate [extraorganism] ⇌ D-Fructose 6-phosphate [periplasm]
   Genes: ompC [b2215] or phoE [b0241] or ompN [b1377] or ompF [b0929]

87. formaldehyde transport via diffusion (extracellular to periplasm)
   Formaldehyde [extraorganism] ⇌ Formaldehyde [periplasm]
   Genes: ompC [b2215] or phoE [b0241] or ompN [b1377] or ompF [b0929]

88. iron (II) transport via diffusion (extracellular to periplasm)
   Fe2+ [extraorganism] ⇌ Fe2+ [periplasm]
   Genes: ompF [b0929] or ompN [b1377] or phoE [b0241] or ompC [b2215]

89. iron (III) transport via diffusion (extracellular to periplasm)
   Fe3+ [extraorganism] ⇌ Fe3+ [periplasm]
   Genes: ompC [b2215] or phoE [b0241] or ompN [b1377] or ompF [b0929]

90. formate transport via diffusion (extracellular to periplasm)
   Formate [extraorganism] ⇌ Formate [periplasm]
   Genes: ompC [b2215] or phoE [b0241] or ompN [b1377] or ompF [b0929]

91. fructoselysine transporter via diffusion (extracellular)
   fructoselysine [extraorganism] ⇌ fructoselysine [periplasm]
   Genes: ompC [b2215] or phoE [b0241] or ompN [b1377] or ompF [b0929]

92. D-fructuronate transport via diffusion (extracellular)
   D-Fructuronate [extraorganism] ⇌ D-Fructuronate [periplasm]
   Genes: ompC [b2215] or phoE [b0241] or ompN [b1377] or ompF [b0929]

93. D-fructose transport via diffusion (extracellular to periplasm)
   D-Fructose [extraorganism] ⇌ D-Fructose [periplasm]
   Genes: ompC [b2215] or phoE [b0241] or ompN [b1377] or ompF [b0929]

94. L-fucose transport via diffusion (extracellular to periplasm)
   L-Fucose [extraorganism] ⇌ L-Fucose [periplasm]
   Genes: ompC [b2215] or phoE [b0241] or ompN [b1377] or ompF [b0929]

95. Fumarate transport via diffusion (extracellular to periplasm)
   Fumarate [extraorganism] ⇌ Fumarate [periplasm]
   Genes: ompC [b2215] or phoE [b0241] or ompN [b1377] or ompF [b0929]

96. D-glucose 1-phosphate transport via diffusion
   D-Glucose 1-phosphate [extraorganism] ⇌ D-Glucose 1-phosphate [periplasm]
   Genes: ompC [b2215] or phoE [b0241] or ompN [b1377] or ompF [b0929]

97. glycero-3-phosphocholine transport via diffusion (extracellular to periplasm)
   sn-Glycero-3-phosphocholine [extraorganism] ⇌ sn-Glycero-3-phosphocholine [periplasm]
   Genes: ompC [b2215] or phoE [b0241] or ompN [b1377] or ompF [b0929]

98. glycero-3-phosphoethanolamine transport via diffusion (extracellular to periplasm)
   sn-Glycero-3-phosphoethanolamine [extraorganism] ⇌ sn-Glycero-3-phosphoethanolamine [periplasm]
   Genes: phoE [b0241] or ompF [b0929] or ompC [b2215] or ompN [b1377]

99. glycerophoglycerol transport via diffusion (extracellular to periplasm)
   Glycerophosphoglycerol [extraorganism] ⇌ Glycerophosphoglycerol [periplasm]
   Genes: ompC [b2215] or phoE [b0241] or ompN [b1377] or ompF [b0929]

100. glycero-3-phospho-1-inositol transport via diffusion (extracellular to periplasm)
   sn-Glycero-3-phospho-1-inositol [extraorganism] ⇌ sn-Glycero-3-phospho-1-inositol [periplasm]
   Genes: ompC [b2215] or phoE [b0241] or ompN [b1377] or ompF [b0929]

101. glycerophosphserine transport via diffusion (extracellular to periplasm)
   Glycerophosphoserine [extraorganism] ⇌ Glycerophosphoserine [periplasm]
   Genes: phoE [b0241] or ompF [b0929] or ompC [b2215] or ompN [b1377]

102. glucose 6-phosphate transport via diffusion (extracellular to periplasm)
   D-Glucose 6-phosphate [extraorganism] ⇌ D-Glucose 6-phosphate [periplasm]
   Genes: ompC [b2215] or phoE [b0241] or ompN [b1377] or ompF [b0929]

103. D-galactose 1-phosphate transport via diffusion (extracellular to periplasm)
   alpha-D-Galactose 1-phosphate [extraorganism] ⇌ alpha-D-Galactose 1-phosphate [periplasm]
   Genes: ompC [b2215] or phoE [b0241] or ompN [b1377] or ompF [b0929]

104. beta D-galactose transport via diffusion (extracellular to periplasm)
   beta D-Galactose [extraorganism] ⇌ beta D-Galactose [periplasm]
   Genes: ompC [b2215] or phoE [b0241] or ompN [b1377] or ompF [b0929]

105. L-galactonate transport via diffusion (extracellular to periplasm)
   L-Galactonate [extraorganism] ⇌ L-Galactonate [periplasm]
   Genes: phoE [b0241] or ompC [b2215] or ompF [b0929] or ompN [b1377]

106. D-galactonate transport via diffusion (extracellular to periplasm)
   D-Galactonate [extraorganism] ⇌ D-Galactonate [periplasm]
   Genes: ompC [b2215] or phoE [b0241] or ompN [b1377] or ompF [b0929]

107. D-galactarte transport via diffusion (extracellular to periplasm)
   D-Galactarate [extraorganism] ⇌ D-Galactarate [periplasm]
   Genes: ompC [b2215] or phoE [b0241] or ompN [b1377] or ompF [b0929]

108. Galactitol transport via diffusion (extracellular to periplasm)
   Galactitol [extraorganism] ⇌ Galactitol [periplasm]
   Genes: ompC [b2215] or phoE [b0241] or ompN [b1377] or ompF [b0929]

109. D-galacturonate transport via diffusion (extracellular to periplasm)
   D-Galacturonate [extraorganism] ⇌ D-Galacturonate [periplasm]
   Genes: ompC [b2215] or phoE [b0241] or ompN [b1377] or ompF [b0929]

110. D-galactose transport via diffusion (extracellular to periplasm)
   D-Galactose [extraorganism] ⇌ D-Galactose [periplasm]
   Genes: ompC [b2215] or phoE [b0241] or ompN [b1377] or ompF [b0929]

111. D-glucosamine 6-phosphate transport via diffusion (extracellular to periplasm)
   D-Glucosamine 6-phosphate [extraorganism] ⇌ D-Glucosamine 6-phosphate [periplasm]
   Genes: ompC [b2215] or phoE [b0241] or ompN [b1377] or ompF [b0929]

112. D-glucosamine transport via diffusion (extracellular to periplasm)
   D-Glucosamine [extraorganism] ⇌ D-Glucosamine [periplasm]
   Genes: ompC [b2215] or phoE [b0241] or ompN [b1377] or ompF [b0929]

113. gamma-butyrobetaine transport via diffusion (extracellular to periplasm)
   gamma-butyrobetaine [extraorganism] ⇌ gamma-butyrobetaine [periplasm]
   Genes: ompC [b2215] or phoE [b0241] or ompN [b1377] or ompF [b0929]

114. GDP transport via diffusion (extracellular to periplasm)
   GDP [extraorganism] ⇌ GDP [periplasm]
   Genes: phoE [b0241] or ompN [b1377] or ompF [b0929] or ompC [b2215]

115. D-gluconate transport via diffusion (extracellular to periplasm)
   D-Gluconate [extraorganism] ⇌ D-Gluconate [periplasm]
   Genes: ompC [b2215] or phoE [b0241] or ompN [b1377] or ompF [b0929]

116. D-glucarate transport via diffusion (extracellular to periplasm)
   D-Glucarate [extraorganism] ⇌ D-Glucarate [periplasm]
   Genes: ompC [b2215] or phoE [b0241] or ompN [b1377] or ompF [b0929]

117. D-glucuronate 1-phosphate transport via diffusion (extracellular to periplasm)
   D-Glucuronate 1-phosphate [extraorganism] ⇌ D-Glucuronate 1-phosphate [periplasm]
   Genes: ompC [b2215] or phoE [b0241] or ompN [b1377] or ompF [b0929]

118. D-glucuronat transport via diffusion (extracellular to periplasm)
   D-Glucuronate [extraorganism] ⇌ D-Glucuronate [periplasm]
   Genes: ompC [b2215] or phoE [b0241] or ompN [b1377] or ompF [b0929]

119. glucose transport via diffusion (extracellular to periplasm)
   D-Glucose [extraorganism] ⇌ D-Glucose [periplasm]
   Genes: ompC [b2215] or phoE [b0241] or ompN [b1377] or ompF [b0929]

120. L-glutamine transport via diffusion (extracellular to periplasm)
   L-Glutamine [extraorganism] ⇌ L-Glutamine [periplasm]
   Genes: ompC [b2215] or phoE [b0241] or ompN [b1377] or ompF [b0929]

121. L-glutamate transport via diffusion (extracellular to periplasm)
   L-Glutamate [extraorganism] ⇌ L-Glutamate [periplasm]
   Genes: ompC [b2215] or phoE [b0241] or ompN [b1377] or ompF [b0929]

122. Glyceraldehyde transport via diffusion (extracellular to periplasm)
   D-Glyceraldehyde [extraorganism] ⇌ D-Glyceraldehyde [periplasm]
   Genes: ompC [b2215] or phoE [b0241] or ompN [b1377] or ompF [b0929]

Subsystem: Transport, Outer Membrane Porin